Inorganic Ion Transport and Metabolism in an organism or community that the file does not name
Subsystem of SRR9205756.asm1 (Gibbons-Lab/2021_microbiome_course_data), a genome-scale metabolic model of an organism or community that the file does not name. It holds 54 reactions and 53 genes.
The model file names no subsystems; reactions are grouped by the subsystem or pathway that their identifiers have in BiGG, VMH, KEGG or MetaCyc, so a group may be only a fragment of its pathway.

1. Calcium / sodium antiporter (1:1)
   Calcium [cytosol] + Sodium [periplasm] <-> Calcium [periplasm] + Sodium [cytosol]
   Genes: k141_3_176
   Rhea 29255, 29256; MetaNetX MNXR96460

2. Copper (Cu+2) ABC transporter (periplasm), EC 3.6.3.4
   ATP [cytosol] + Copper [cytosol] + H2O [cytosol] -> ADP [cytosol] + Copper [periplasm] + H+ [cytosol] + Phosphate [cytosol]
   Genes: k141_101_264 or k141_74_52
   Rhea 10376, 10377; MetaNetX MNXR96950

3. Cyanide sulfurtransferase (periplasmic), EC 2.8.1.1
   Hydrogen cyanide + Thiosulfate -> H+ + Sulfite + Thiocyanate  (periplasm)
   Genes: k141_74_28
   Rhea 16881, 16882; KEGG R01931; MetaNetX MNXR138187

4. 23dhbsz3  Fe III import
   2-3-dihydroxybenzoylserine trimer-Fe-III [extracellular space] + H+ [periplasm] -> 2-3-dihydroxybenzoylserine trimer-Fe-III [periplasm] + H+ [cytosol]
   Genes: k141_82_47
   MetaNetX MNXR97373

5. 23dhbsz3 Fe III transport via ABC system periplasm
   ATP [cytosol] + 2-3-dihydroxybenzoylserine trimer-Fe-III [periplasm] + H2O [cytosol] -> ADP [cytosol] + 2-3-dihydroxybenzoylserine trimer-Fe-III [cytosol] + H+ [cytosol] + Phosphate [cytosol]
   Genes: k141_70_310 and k141_98_14
   MetaNetX MNXR97371

6. Fe(III)-(2,3-dihydroxybenzoylserine)3 reductase via NADPH
   2 2-3-dihydroxybenzoylserine trimer-Fe-III + NADPH -> 2 2-3-dihydroxybenzoylserine trimer + 2 Fe2+ + 3 H+ + NADP+  (cytosol)

7. 23DHBS polymer hydrolase
   2-3-dihydroxybenzoylserine trimer + H2O -> 2-3-dihydroxybenzoylserine dimer + 2,3-dihydroxybenzoylserine + H+  (cytosol)
   MetaNetX MNXR97376

8. 23DHBS polymer hydrolase
   2-3-dihydroxybenzoylserine dimer + H2O -> 2 2,3-dihydroxybenzoylserine + H+  (cytosol)
   MetaNetX MNXR97375

9. Iron (II) transport via ABC system (periplasm)
   ATP [cytosol] + Fe2+ [periplasm] + H2O [cytosol] -> ADP [cytosol] + Fe2+ [cytosol] + H+ [cytosol] + Phosphate [cytosol]
   Genes: k141_108_148 or k141_70_133
   MetaNetX MNXR99504

10. Iron (II) transport in via proton symport (periplasm)
   Fe2+ [periplasm] + H+ [periplasm] -> Fe2+ [cytosol] + H+ [cytosol]
   Genes: k141_82_238
   Rhea 29579, 29580; MetaNetX MNXR99501

11. Iron transport from ferric-dicitrate via ABC system (periplasm)
   ATP [cytosol] + Fe(III)dicitrate [periplasm] + H2O [cytosol] -> ADP [cytosol] + 2 Citrate [cytosol] + Iron (Fe3+) [cytosol] + H+ [cytosol] + Phosphate [cytosol]
   Genes: k141_98_13 or (k141_40_59 and k141_98_14) or (k141_70_310 and k141_98_14)
   MetaNetX MNXR99508

12. Fe-enterobactin transport via ABC system (periplasm), EC 3.6.3.34
   ATP [cytosol] + Fe-enterobactin [periplasm] + H2O [cytosol] -> ADP [cytosol] + Fe-enterobactin [cytosol] + H+ [cytosol] + Phosphate [cytosol]
   Genes: k141_70_310 and k141_98_14
   MetaNetX MNXR99546

13. Fe-enterobactin reduction via nadph
   2 Fe-enterobactin + NADPH -> 2 Enterochelin + 2 Fe2+ + H+ + NADP+  (cytosol)

14. Enterochelin transport (secretion periplasm)
   Enterochelin [periplasm] + H+ [periplasm] -> Enterochelin [extracellular space] + H+ [cytosol]
   MetaNetX MNXR99548

15. Ferroxidase, EC 1.16.3.1
   4 Fe2+ + 4 H+ + O2 -> 4 Iron (Fe3+) + 2 H2O  (periplasm)
   Rhea 11148, 11149; KEGG R00078; MetaNetX MNXR99561

16. Iron (III) transport via ABC system (periplasm to cytoplasm), EC 3.6.3.30
   ATP [cytosol] + Iron (Fe3+) [periplasm] + H2O [cytosol] -> ADP [cytosol] + Iron (Fe3+) [cytosol] + H+ [cytosol] + Phosphate [cytosol]
   Genes: k141_16_21 or k141_91_22 or (k141_16_159 and k141_16_21)
   Rhea 12332, 12333; MetaNetX MNXR99525

17. Mercury (Hg+2) ABC transporter (periplasm)
   ATP [cytosol] + H2O [cytosol] + Mercury charged 2 [cytosol] -> ADP [cytosol] + H+ [cytosol] + Mercury charged 2 [periplasm] + Phosphate [cytosol]
   Genes: k141_74_52
   MetaNetX MNXR100623

18. Magnesium (+2) transport in via diffusion
   Magnesium [periplasm] -> Magnesium [cytosol]
   Genes: k141_61_196 or k141_99_85
   Rhea 29827, 29828; MetaNetX MNXR101507

19. Magnesium (Mg+2) ABC transporter (ubtake, periplasm), EC 3.6.3.2
   ATP [cytosol] + H2O [cytosol] + Magnesium [periplasm] -> ADP [cytosol] + H+ [cytosol] + Magnesium [cytosol] + Phosphate [cytosol]
   Genes: k141_74_67 or k141_84_73 or (k141_53_47 and k141_61_196)
   Rhea 10260, 10261; MetaNetX MNXR101505

20. Manganese Mn2 transport via ABC system periplasm, EC 3.6.3.35
   ATP [cytosol] + H2O [cytosol] + Manganese [periplasm] -> ADP [cytosol] + H+ [cytosol] + Manganese [cytosol] + Phosphate [cytosol]
   Genes: k141_39_19 or k141_4_136 or k141_56_24 or k141_70_133
   Rhea 17365, 17366; MetaNetX MNXR101680

21. Sodium transport out via proton antiport (cytoplasm to periplasm)
   H+ [periplasm] + Sodium [cytosol] -> H+ [cytosol] + Sodium [periplasm]
   Genes: k141_26_148 or k141_27_48 or k141_33_40 or k141_48_87
   Rhea 29419, 29420; MetaNetX MNXR101803

22. Ammonia reversible transport (periplasm)
   Ammonium [periplasm] <-> Ammonium [cytosol]
   Genes: k141_82_100 (can also be spontaneous)
   Rhea 28747, 28748; MetaNetX MNXR101950

23. Nitrite transport in via proton symport, reversible (periplasm)
   H+ [periplasm] + Nitrite [periplasm] -> H+ [cytosol] + Nitrite [cytosol]
   Genes: k141_61_262
   MetaNetX MNXR101984

24. O2 transport via diffusion (periplasm)
   O2 [periplasm] <-> O2 [cytosol]
   Genes: none (spontaneous)
   MetaNetX MNXR102090

25. Phosphate reversible transport via symport (periplasm)
   H+ [periplasm] + Phosphate [periplasm] -> H+ [cytosol] + Phosphate [cytosol]
   Genes: k141_27_47
   Rhea 29939, 29940; MetaNetX MNXR102872

26. Phosphate export via facillated diffusion (periplasm)
   Phosphate [cytosol] -> Phosphate [periplasm]
   Genes: k141_74_63

27. Phosphate transport via ABC system (uptake, periplasm), EC 3.6.3.27
   ATP [cytosol] + H2O [cytosol] + Phosphate [periplasm] -> ADP [cytosol] + H+ [cytosol] + 2 Phosphate [cytosol]
   Genes: k141_55_47 and k141_55_48 and k141_55_49
   Rhea 24440, 24441; MetaNetX MNXR102870

28. Salmochelin S4 Fe III transport via ABC system periplasm
   ATP [cytosol] + H2O [cytosol] + Salmochelin-S4-Fe-III [periplasm] -> ADP [cytosol] + H+ [cytosol] + Phosphate [cytosol] + Salmochelin-S4-Fe-III [cytosol]
   Genes: k141_70_310 and k141_98_14
   MetaNetX MNXR104256

29. Salmochelin S4 Fe III reduction Fe III unloading
   Reduced FMN + 2 Salmochelin-S4-Fe-III -> 2 Fe2+ + FMN C17H19N4O9P + 4 H+ + 2 Salmochelin-S4  (cytosol)
   MetaNetX MNXR104254

30. Salmochelin S4 transport secretion periplasm
   H+ [periplasm] + Salmochelin-S4 [periplasm] -> H+ [cytosol] + Salmochelin-S4 [extracellular space]
   MetaNetX MNXR104261

31. Selenite transport via diffusion, cytosol
   Selenite [extracellular space] <-> Selenite [cytosol]
   Rhea 34891, 34892; MetaNetX MNXR104325

32. Selenatenate transport via ABC system (periplasm)
   ATP [cytosol] + H2O [cytosol] + Selenate [periplasm] -> ADP [cytosol] + H+ [cytosol] + Phosphate [cytosol] + Selenate [cytosol]
   Genes: k141_40_59 or k141_61_8

33. SELt
   Selenate [extracellular space] <-> Selenate [cytosol]

34. Selenate transport via proton symport (periplasm)
   2 H+ [periplasm] + Selenate [periplasm] -> 2 H+ [cytosol] + Selenate [cytosol]
   Genes: k141_61_8
   MetaNetX MNXR104328

35. Selenite ABC transporter (periplasm)
   ATP [cytosol] + H2O [cytosol] + Selenite [periplasm] -> ADP [cytosol] + H+ [cytosol] + Phosphate [cytosol] + Selenite [cytosol]
   Genes: k141_61_8

36. Selenite transport via proton symport (periplasm)
   H+ [periplasm] + Selenite [periplasm] -> H+ [cytosol] + Selenite [cytosol]
   Genes: k141_61_8
   MetaNetX MNXR104445

37. Sulfate transport in via proton symport (periplasm to cytoplasm)
   H+ [periplasm] + Sulfate [periplasm] -> H+ [cytosol] + Sulfate [cytosol]
   Genes: k141_56_110
   Rhea 28574, 28575; MetaNetX MNXR104466

38. Sulfate transport via ABC system (periplasm), EC 3.6.3.25
   ATP [cytosol] + H2O [cytosol] + Sulfate [periplasm] -> ADP [cytosol] + H+ [cytosol] + Phosphate [cytosol] + Sulfate [cytosol]
   Genes: k141_108_82 or k141_40_59 or k141_55_48 or k141_61_8 or k141_70_310 or (k141_108_82 and k141_55_48)
   Rhea 10192, 10193; MetaNetX MNXR104655

39. Thiosulfate transport via ABC system (periplasm), EC 3.6.3.25
   ATP [cytosol] + H2O [cytosol] + Thiosulfate [periplasm] -> ADP [cytosol] + H+ [cytosol] + Phosphate [cytosol] + Thiosulfate [cytosol]
   Genes: k141_40_59 or k141_61_8
   Rhea 29871, 29872; MetaNetX MNXR104964

40. Cadmium (Cd+2) ABC transporter (periplasm), EC 3.6.3.3, 3.6.3.46
   ATP [cytosol] + Cadmium [cytosol] + H2O [cytosol] -> ADP [cytosol] + Cadmium [periplasm] + H+ [cytosol] + Phosphate [cytosol]
   Genes: k141_74_52
   Rhea 12132, 12133; MetaNetX MNXR96495

41. Cadmium (+2) transport in via permease (no H+)
   Cadmium [periplasm] -> Cadmium [cytosol]
   Rhea 28707, 28708; MetaNetX MNXR96499

42. Chloride transport out via proton antiport (2:1) (periplasm)
   2 Chloride [cytosol] + H+ [periplasm] -> 2 Chloride [periplasm] + H+ [cytosol]
   Genes: k141_27_34 or k141_61_138
   Rhea 29567, 29568; MetaNetX MNXR96796

43. Chloride ion transport in via diffusion (periplasm)
   Chloride [periplasm] -> Chloride [cytosol]

44. Cobalt (Co+2) ABC transporter (periplasm)
   ATP [cytosol] + Co2+ [cytosol] + H2O [cytosol] -> ADP [cytosol] + Co2+ [periplasm] + H+ [cytosol] + Phosphate [cytosol]
   Genes: k141_40_59 or k141_74_52
   Rhea 32779, 32780; MetaNetX MNXR96819

45. Cobalt transport in via permease (no H+)
   Co2+ [periplasm] -> Co2+ [cytosol]
   Genes: k141_99_85
   Rhea 28578, 28579; MetaNetX MNXR96821

46. Cobalt II transport via ABC system periplasm I
   ATP [cytosol] + Co2+ [periplasm] + H2O [cytosol] -> ADP [cytosol] + Co2+ [cytosol] + H+ [cytosol] + Phosphate [cytosol]
   Genes: k141_26_139 or k141_40_59
   Rhea 32779, 32780; MetaNetX MNXR96862

47. Potassium ABC transporter (periplasm), EC 3.6.3.10, 3.6.3.12
   ATP [cytosol] + H2O [cytosol] + Potassium [periplasm] -> ADP [cytosol] + H+ [cytosol] + Potassium [cytosol] + Phosphate [cytosol]
   Genes: (k141_71_16 and k141_71_17) or (k141_71_15 and k141_71_16 and k141_71_17) or (k141_71_12 and k141_71_15 and k141_71_16 and k141_71_17)
   Rhea 16777, 16778; MetaNetX MNXR100657

48. Potassium transport out via proton antiport (periplasm)
   H+ [periplasm] + Potassium [cytosol] -> H+ [cytosol] + Potassium [periplasm]
   Genes: k141_27_48 or k141_27_99 or k141_33_40 or k141_61_223 or k141_82_283
   Rhea 29467, 29468; MetaNetX MNXR100939

49. Potassium transport in via proton symport (periplasm)
   H+ [periplasm] + Potassium [periplasm] -> H+ [cytosol] + Potassium [cytosol]
   Genes: k141_27_17 or k141_53_49 or k141_53_58 or k141_61_254
   Rhea 28490, 28491; MetaNetX MNXR100951

50. Nickle (Ni+2) ABC transporter (periplasm), EC 3.6.3.24
   ATP [cytosol] + H2O [cytosol] + Nickel [cytosol] -> ADP [cytosol] + H+ [cytosol] + Nickel [periplasm] + Phosphate [cytosol]
   Genes: k141_74_52
   Rhea 15557, 15558; MetaNetX MNXR101955

51. Nickel (+2) transport in via permease (no H+)
   Nickel [periplasm] -> Nickel [cytosol]
   Genes: k141_99_85
   Rhea 29831, 29832; MetaNetX MNXR101958

52. Nickel transport via ABC system (uptake, periplasm), EC 3.6.3.24
   ATP [cytosol] + H2O [cytosol] + Nickel [periplasm] -> ADP [cytosol] + H+ [cytosol] + Nickel [cytosol] + Phosphate [cytosol]
   Genes: k141_26_328 or k141_40_59 or k141_70_310 or k141_84_73 or k141_90_69
   Rhea 15557, 15558; MetaNetX MNXR101959

53. Zinc (Zn+2) ABC transporter, efflux (periplasm), EC 3.6.3.5
   ATP [cytosol] + H2O [cytosol] + Zinc [cytosol] -> ADP [cytosol] + H+ [cytosol] + Phosphate [cytosol] + Zinc [periplasm]
   Genes: k141_74_52
   Rhea 20621, 20622; MetaNetX MNXR105277

54. Zinc (Zn+2) transport via ABC system (periplasm), EC 3.6.3.5
   ATP [cytosol] + H2O [cytosol] + Zinc [periplasm] -> ADP [cytosol] + H+ [cytosol] + Phosphate [cytosol] + Zinc [cytosol]
   Genes: k141_4_136 or k141_56_24 or (k141_56_24 and k141_70_133)
   Rhea 29795, 29796; MetaNetX MNXR105281

Genes: k141_3_176, k141_74_52, k141_27_34, k141_61_138, k141_40_59, k141_99_85, k141_101_264, k141_74_28, k141_26_139, k141_70_310, k141_98_14, k141_82_47, k141_108_148, k141_70_133, k141_82_238, k141_98_13, k141_16_21, k141_91_22, k141_16_159, k141_71_16, k141_71_17, k141_71_15, k141_71_12, k141_27_17, k141_53_49, k141_53_58, k141_61_254, k141_27_48, k141_27_99, k141_33_40, k141_61_223, k141_82_283, k141_61_196, k141_74_67, k141_84_73, k141_53_47, k141_39_19, k141_4_136, k141_56_24, k141_26_148, k141_48_87, k141_82_100, k141_26_328, k141_90_69, k141_61_262, k141_27_47, k141_74_63, k141_55_47, k141_55_48, k141_55_49, k141_61_8, k141_56_110, k141_108_82